One subsystem of AGORA2 Streptococcus pneumoniae GA43264, a genome-scale metabolic model of Streptococcus pneumoniae GA43264, version 2.01: 4 reactions and 2 genes.

- L-Glutamate 5-semialdehyde -> 1-Pyrroline-5-carboxylate + H2O + H+ in the cytosol. L-Glutamate 5-Semialdehyde Dehydratase (Spontaneous), no gene assigned.
- Carbamoyl phosphate + Ornithine <-> L-citrulline + H+ + phosphate in the cytosol. ornithine carbamoyltransferase (EC 2.1.3.3), encoded by 760817.3.2146_21.peg.
- H+ + Ornithine -> CO2 + Putrescine in the cytosol. Ornithine Decarboxylase (EC 4.1.1.17), no gene assigned.
- S-Adenosylmethioninamine + Putrescine -> 5-Methylthioadenosine + H+ + Spermidine in the cytosol. Spermidine Synthase (EC 2.5.1.16), encoded by CN16_RS07895.

Subsystem: Urea cycle